Diterpenoid biosynthesis in an organism or community that the file does not name
Subsystem of Model Exported from COBRA Toolbox (emilpaulitz/PCM), a genome-scale metabolic model of an organism or community that the file does not name. It holds 6 reactions and 6 genes.

reaction | equation | compartment | EC | gene rule | PMID
R06312: 9alpha-copalyl-diphosphate lyase (decyclizing) | 3 H+, proton + Geranylgeranyl_diphosphate -> 9alpha-Copalyl diphosphate | chloroplast | 5.5.1.14 | Os04g0178300 | -
R09117: 9alpha-copalyl-diphosphate diphosphate-lyase (9beta-pimara-7,15-diene-forming) | 9alpha-Copalyl diphosphate -> Diphosphate, Pyrophosphate + 3 H+, proton + 9beta-Pimara-7,15-diene | chloroplast | 4.2.3.35 | Os04g0179700 | -
R02068: ent-copalyl-diphosphate lyase | 3 H+, proton + Geranylgeranyl_diphosphate -> ent-Copalyl diphosphate | chloroplast | 5.5.1.13 | At4g02780 | -
R09120: ent-copalyl-diphosphate diphosphate-lyase [ent-sandaracopimara-8(14),15-diene-forming] | ent-Copalyl diphosphate -> Diphosphate, Pyrophosphate + 3 H+, proton + (+)-Sandaracopimaradiene | chloroplast | 4.2.3.29 | Os12g0491800 | -
R09903: ent-copalyl-diphosphate diphosphate-lyase (cyclizing, ent-isokaurene-forming) | ent-Copalyl diphosphate -> Diphosphate, Pyrophosphate + 3 H+, proton + ent-Isokaurene | chloroplast | 4.2.3.103 | Pp1s130_5V6.1 | -
R05092: ent-copalyl-diphosphate diphosphate-lyase | ent-Copalyl diphosphate -> Diphosphate, Pyrophosphate + 3 H+, proton + ent-Kaurene | chloroplast | 4.2.3.19 | At1g79460 | -

Genes: Os04g0178300, Os04g0179700, Os12g0491800, Pp1s130_5V6.1, At1g79460, At4g02780